One subsystem of 1307442.5 (emmamglass/PATHGENN), a genome-scale metabolic model of Fusobacterium hwasookii ChDC F174: 13 reactions and 11 genes.
The model file names no subsystems; reactions are grouped by the subsystem or pathway that their identifiers have in BiGG, VMH, KEGG or MetaCyc, so a group may be only a fragment of its pathway.
The model names genes by KEGG entries, such as fhw:RN87_01990. These are probably homologs, not this organism's own genes.

1. Acetolactate Synthase, EC 2.2.1.6
   2 Pyruvate + H+ -> ALCTT + CO2  (cytosol)
   Genes: fhw:RN87_01990 or fhw:RN87_01985

2. 2,3-Dihydroxy-3-Methylbutanoate:Nadp+ Oxidoreductase (Isomerizing), EC 1.1.1.86
   NADPH + H+ + ALCTT <-> NADP + 2,3-Dihydroxy-isovalerate  (cytosol)
   Genes: fhw:RN87_02020

3. 2,3-Dihydroxy-3-methylbutanoate hydro-lyase, EC 4.2.1.9
   2,3-Dihydroxy-isovalerate -> H2O + 3-Methyl-2-oxobutanoate  (cytosol)
   Genes: fhw:RN87_01975

4. ATP:pantothenate 4'-phosphotransferase, EC 2.7.1.33, 2.7.1.34
   Pantetheine + ATP <-> Phosphopantetheine + ADP + H+  (cytosol)
   Genes: fhw:RN87_07075

5. [Acyl-carrier-protein] 4'-pantetheine-phosphohydrolase, EC 3.1.4.14
   H2O + ACP <-> apo-ACP + 2 H+ + Phosphopantetheine  (cytosol)
   Genes: fhw:RN87_11155

6. Pantetheine-Phosphate Adenylyltransferase, EC 2.7.7.3
   ATP + Phosphopantetheine -> PPi + Dephospho-CoA  (cytosol)
   Genes: fhw:RN87_11425

7. Dephospho-Coa Kinase, EC 2.7.1.24
   ATP + Dephospho-CoA -> ADP + CoA + H+  (cytosol)
   Genes: fhw:RN87_03485

8. CoA:apo-[acyl-carrier-protein] pantetheinephosphotransferase, EC 2.7.8.-, 2.7.8.7
   CoA + apo-ACP <-> Adenosine 3-5-bisphosphate + ACP  (cytosol)
   Genes: fhw:RN87_05055

9. ATP:pantothenate 4'-phosphotransferase, EC 2.7.1.33
   N-Pantothenoylcysteine + ATP <-> ADP + H+ + (R)-4'-Phosphopantothenoyl-L-cysteine  (cytosol)
   Genes: fhw:RN87_07075

10. N-[(R)-4'-Phosphopantothenoyl]-L-cysteine carboxy-lyase, EC 4.1.1.36
   (R)-4'-Phosphopantothenoyl-L-cysteine + H+ -> Phosphopantetheine + CO2  (cytosol)
   Genes: fhw:RN87_06445 or fpl:Ferp_0141

11. ATP:pantothenate 4-phosphotransferase
   H2O [cytosol] + ATP [cytosol] + PAN [extracellular] -> ADP [cytosol] + Phosphate [cytosol] + H+ [cytosol] + PAN [cytosol]

12. ATP:pantothenate 4'-phosphotransferase, EC 2.7.1.33
   PAN + ATP <-> ADP + H+ + 4-phosphopantothenate  (cytosol)
   Genes: fhw:RN87_07075

13. (R)-4'-Phosphopantothenate:L-Cysteine Ligase, EC 6.3.2.5
   4-phosphopantothenate + CTP + L-Cysteine -> CMP + PPi + 2 H+ + (R)-4'-Phosphopantothenoyl-L-cysteine  (cytosol)
   Genes: fhw:RN87_06445 or fpl:Ferp_0141

Genes: fhw:RN87_01990, fhw:RN87_01985, fhw:RN87_06445, fpl:Ferp_0141, fhw:RN87_07075, fhw:RN87_11155, fhw:RN87_01975, fhw:RN87_05055, fhw:RN87_03485, fhw:RN87_02020, fhw:RN87_11425

Subsystem: Pantothenate and CoA biosynthesis